nucleoside and nucleotide degradation (archaea) in Stanieria cyanosphaera
Subsystem of Stanieria-Cyanosphaera (paromita98/RECONSTRUCTION-OF-GENOME-SCALE-METABOLIC-MODEL), a genome-scale metabolic model of Stanieria cyanosphaera. It holds 15 reactions and 1 gene.

1. 3-phospho-D-glycerate carboxy-lyase (dimerizing; D-ribulose-1,5-bisphosphate-forming) (rxn00018_c0), EC 4.1.1.39
   H2O + CO2 + D-Ribulose 1,5-bisphosphate -> 2 H+ + 2 3-Phosphoglycerate  (cytosol)
   Genes: NC_019748_1_370463_369048

2. Adenosine:phosphate alpha-D-ribosyltransferase (rxn01138_c0), EC 2.4.2.1
   Phosphate + Adenosine <-> Adenine + Ribose 1-phosphate  (cytosol)

3. Deoxyadenosine:orthophosphate ribosyltransferase (rxn01859_c0), EC 2.4.2.1
   Phosphate + Deoxyadenosine <-> Adenine + deoxyribose-1-phosphate  (cytosol)

4. Deoxyguanosine:orthophosphate ribosyltransferase (rxn01446_c0), EC 2.4.2.1
   Phosphate + Deoxyguanosine <-> Guanine + deoxyribose-1-phosphate  (cytosol)

5. guanosine:phosphate alpha-D-ribosyltransferase (rxn01548_c0), EC 2.4.2.1
   Phosphate + Guanosine <-> Ribose 1-phosphate + Guanine  (cytosol)

6. inosine:phosphate alpha-D-ribosyltransferase (rxn01358_c0), EC 2.4.2.1
   Phosphate + Inosine <-> Ribose 1-phosphate + HYXN  (cytosol)

7. Deoxyinosine:orthophosphate ribosyltransferase (rxn01985_c0), EC 2.4.2.1
   Phosphate + Deoxyinosine <-> HYXN + deoxyribose-1-phosphate  (cytosol)

8. deoxyuridine:orthophosphate 2-deoxy-D-ribosyltransferase (rxn01799_c0), EC 2.4.2.1
   Phosphate + Deoxyuridine <-> Uracil + deoxyribose-1-phosphate  (cytosol)

9. Uridine:phosphate alpha-D-ribosyltransferase (rxn01366_c0), EC 2.4.2.2, 2.4.2.3
   Phosphate + Uridine <-> Uracil + Ribose 1-phosphate  (cytosol)

10. purine-nucleoside:phosphate ribosyltransferase (rxn01684_c0), EC 2.4.2.1
   Phosphate + Nebularine <-> Ribose 1-phosphate + Purine  (cytosol)

11. 5-fluorouridine:phosphate alpha-D-ribosyltransferase (rxn11757_c0), EC 2.4.2.2, 2.4.2.3
   Ribose 1-phosphate + 5-FU <-> Phosphate + 5-Fluorouridine  (cytosol)

12. N-Ribosylnicotinamide:orthophosphate ribosyltransferase (rxn01646_c0), EC 2.4.2.1
   Phosphate + N-Ribosylnicotinamide -> H+ + Ribose 1-phosphate + Nicotinamide  (cytosol)

13. Nicotinate D-ribonucleoside:orthophosphate ribosyltransferase (rxn01647_c0), EC 2.4.2.1
   Phosphate + Nicotinate D-ribonucleoside -> H+ + Ribose 1-phosphate + Niacin  (cytosol)

14. Xanthosine:orthophosphate ribosyltransferase (rxn01649_c0), EC 2.4.2.1
   Phosphate + Xanthosine -> Ribose 1-phosphate + XAN  (cytosol)

15. D-Ribulose 1,5-bisphosphate oxygenase (rxn02251_c0), EC 4.1.1.39
   O2 + D-Ribulose 1,5-bisphosphate -> 2 H+ + 3-Phosphoglycerate + 2-Phosphoglycolate  (cytosol)
   Genes: NC_019748_1_370463_369048